AGORA2 Bacillus cereus VD169: Pentose and glucuronate interconversions
Organism: Bacillus cereus VD169
12 reactions and 27 genes.

reaction | equation | compartment | EC | gene rule | PMID
L-arabinitol:NADP oxidoreductase | L-arabinitol + NADP+ <=> L-arabinose + H+ + NADPH | cytosol | 1.1.1.21 | IKA_RS00580 or IKA_RS24360 or IKA_RS19235 or IKA_RS15645 | -
L-arabinose isomerase | L-arabinose <=> L-Ribulose | cytosol | 5.3.1.4 | IKA_RS15000 or IKA_RS13685 | -
2-dehydro-3-deoxygluconokinase | 2-Dehydro-3-deoxy-D-gluconate + ATP => 2-Dehydro-3-deoxy-D-gluconate 6-phosphate + ADP + H+ | cytosol | 2.7.1.178, 2.7.1.45 | IKA_RS03300 | -
D ribose aldose ketose isomerase | D-ribose <=> D-ribulose | cytosol | - | IKA_RS05710 | -
GDP-L-galactose phosphorylase | phosphate + GDP-L-galactose <=> D-galactopyranose 1-phosphate + GDP + H+ | cytosol | - | WP_000439322.1 | -
L-Galactono-1,4-lactone:oxygen 3-oxidoreductase | L-Galactono-1,4-lactone + O2 <=> L-ascorbate + Hydrogen peroxide + H+ | cytosol | - | WP_000860351.1 or WP_001228101.1 | -
D-Galactono-1,4-lactone hydroxyacylhydrolase | gamma-D-Galactonolactone + H2O <=> D-Galactonate + H+ | cytosol | - | WP_001254071.1 | -
ATP:D-galacturonate 1-phosphotransferase | ATP + D-Galacturonate <=> ADP + D-Galacturonate 1-phosphate | cytosol | - | WP_000537078.1 or IKA_RS14085 or WP_000106114.1 or IKA_RS13805 or WP_001080568.1 | -
L-ribulose-5-phosphate 3-epimerase | L-Ribulose 5-phosphate <=> L-Xylulose 5-phosphate | cytosol | 5.1.3.22, 5.-.-.- | 1053241.3.3562_38.peg | -
UDP galactose:undecaprenyl-phosphate galactose phosphotransferase | Undecaprenyl phosphate + UDP-D-galactose(2-) <=> alpha-D-Galactosyl-diphosphoundecaprenol + UMP | cytosol | - | IKA_RS25225 or IKA_RS07415 | -
UDPglucoseNAD+ oxidoreductase | H2O + 2 NAD+ + UDPglucose <=> 3 H+ + 2 NADH + UDP-D-glucuronate | cytosol | 1.1.1.22 | WP_000704928.1 or WP_001017336.1 or IKA_RS01960 or IKA_RS25200 or IKA_RS24870 | -
xylose isomerase | aldehydo-D-xylose <=> D-xylulose | cytosol | 5.3.1.5 | WP_000103654.1 or IKA_RS23520 | -